One subsystem of modelPP_Inulinase (edkerk/pcSecYeastSpecies), a genome-scale metabolic model of Komagataella phaffii GS115: 6212 reactions and 186 genes (part 20 of 29).
The model file names no subsystems; reactions are grouped by the subsystem or pathway that their identifiers have in BiGG, VMH, KEGG or MetaCyc, so a group may be only a fragment of its pathway.

4185. PAS_chr3_0922_Signal peptidase
   H2O [cytoplasm] + PAS_chr3_0922_translocate_3 [cytoplasm] -> PAS_chr3_0922 [endoplasmic reticulum] + PAS_chr3_0922_sp [endoplasmic reticulum]

4186. PAS_chr3_0922_export sp to cytosol
   PAS_chr3_0922_sp [endoplasmic reticulum] -> PAS_chr3_0922_sp [cytoplasm]

4187. PAS chr3 0922 M9 ERADM sec Sbh1p Sss1p Ssh1p Cdc48p Ubx2p Ufd1p Npl4p complex
   8 Ubiquitin_for_Transfer [cytoplasm] + PAS_chr3_0922_M9_misf_G5 [endoplasmic reticulum] -> 8 Ubiquitin [cytoplasm] + PAS_chr3_0922_M9_misf_G6 [cytoplasm]

4188. PAS chr3 0922 M9 ERAD sec Dsk2p Rad23p Png1p Uba1p complex
   PAS_chr3_0922_M9_misf_G6 [cytoplasm] -> 2 N-Acetyl-D-glucosamine 1-phosphate [cytoplasm] + 7 D-Mannose [endoplasmic reticulum] + PAS_chr3_0922_misfolding [cytoplasm]

4189. PAS_chr3_0922_M8_COPII_common_ERGLA_Sec12p_Sar1p_Sec23p_Sec24p_Erv29p COPII formation
   PAS_chr3_0922_M8_COP_coated [endoplasmic reticulum] -> PAS_chr3_0922_M8_COP_coated [cytoplasm]

4190. PAS_chr3_0922_M8_COPII_common_ERGLA_Ypt1p_Uso1p_bug1p_Bet3p_Bet5p_Trs20p_Trs23p_Trs31p_Trs33p COPII fusion
   H2O [cytoplasm] + GTP [cytoplasm] + PAS_chr3_0922_M8_COP_coated [cytoplasm] -> H+ [cytoplasm] + Phosphate [cytoplasm] + GDP [cytoplasm] + PAS_chr3_0922_M8 [Golgi]

4191. PAS chr3 0922 M8 GNG G4 mature GLER COPI formation Arf1p Gea2p Rer1p Erd2p Cop1p Sec26p Sec27p Sec21p Ret2p Sec28p Ret3p
   2 H2O [cytoplasm] + 2 GTP [cytoplasm] + PAS_chr3_0922_M8_GNG_G4_mature [Golgi] -> 2 H+ [cytoplasm] + 2 Phosphate [cytoplasm] + 2 GDP [cytoplasm] + PAS_chr3_0922_M8_GNG_G4_mature_COPI_G1 [cytoplasm]

4192. PAS chr3 0922 M8 GNG G4 mature GLER COPI uncoating and fission Rer1p Ret2p Cop1p Sec27p Sec21p Bet1p
   PAS_chr3_0922_M8_GNG_G4_mature_COPI_G1 [cytoplasm] -> PAS_chr3_0922_mature [endoplasmic reticulum]

4193. PAS_chr3_0922_M8_GNG_G4_mature_GLER3_final demand
   PAS_chr3_0922_mature [endoplasmic reticulum] -> PAS_chr3_0922_folding [endoplasmic reticulum membrane]

4194. POLYAO_no_1_fwd_complex_formation
   PAS_chr3_0922_folding [endoplasmic reticulum membrane] -> POLYAO_no_1_fwd_complex [cytoplasm]

4195. POLYAO2_no_1_fwd_complex_formation
   PAS_chr3_0922_folding [endoplasmic reticulum membrane] -> POLYAO2_no_1_fwd_complex [cytoplasm]

4196. POLYAO3_no_1_fwd_complex_formation
   PAS_chr3_0922_folding [endoplasmic reticulum membrane] -> POLYAO3_no_1_fwd_complex [cytoplasm]

4197. PAS_chr3_0929 Signal peptidase
   H2O [cytoplasm] + PAS_chr3_0929_translocate_3 [cytoplasm] -> PAS_chr3_0929 [endoplasmic reticulum] + PAS_chr3_0929_sp [endoplasmic reticulum]

4198. PAS_chr3_0929_export sp to cytosol
   PAS_chr3_0929_sp [endoplasmic reticulum] -> PAS_chr3_0929_sp [cytoplasm]

4199. PAS_chr3_0929_M9_Survaliancecplx formation of misfoled protein_Yos9p_Hrd1p_Hrd3p
   8 Ubiquitin_for_Transfer [cytoplasm] + PAS_chr3_0929_M9_misf_G5 [endoplasmic reticulum] -> 8 Ubiquitin [cytoplasm] + PAS_chr3_0929_M9_misf_G6 [cytoplasm]

4200. PAS chr3 0929 M9 ERAD sec Dsk2p Rad23p Png1p Uba1p complex
   PAS_chr3_0929_M9_misf_G6 [cytoplasm] -> 4 N-Acetyl-D-glucosamine 1-phosphate [cytoplasm] + 14 D-Mannose [endoplasmic reticulum] + PAS_chr3_0929_misfolding [cytoplasm]

4201. PAS_chr3_0929_M8_COPII_common_ERGLA_Sec12p_Sar1p_Sec23p_Sec24p_Erv29p COPII formation
   PAS_chr3_0929_M8_COP_coated [endoplasmic reticulum] -> PAS_chr3_0929_M8_COP_coated [cytoplasm]

4202. PAS_chr3_0929_M8_COPII_common_ERGLA_Ypt1p_Uso1p_Bet3p_Bet5p_Trs20p_Trs23p_Trs31p_Trs33p COPII fusion
   H2O [cytoplasm] + GTP [cytoplasm] + PAS_chr3_0929_M8_COP_coated [cytoplasm] -> H+ [cytoplasm] + Phosphate [cytoplasm] + GDP [cytoplasm] + PAS_chr3_0929_M8 [Golgi]

4203. PAS chr3 0929 M8 GNG G4 mature GLER COPI formation Arf1p Gea2p Rer1p Erd2p Cop1p Sec26p Sec27p Sec21p Ret2p Sec28p Ret3p
   2 H2O [cytoplasm] + 2 GTP [cytoplasm] + PAS_chr3_0929_M8_GNG_G4_mature [Golgi] -> 2 H+ [cytoplasm] + 2 Phosphate [cytoplasm] + 2 GDP [cytoplasm] + PAS_chr3_0929_M8_GNG_G4_mature_COPI_G1 [cytoplasm]

4204. PAS chr3 0929 M8 GNG G4 mature GLER COPI uncoating and fission Rer1p Ret2p Cop1p Sec27p Sec21p Bet1p
   PAS_chr3_0929_M8_GNG_G4_mature_COPI_G1 [cytoplasm] -> PAS_chr3_0929_mature [endoplasmic reticulum]

4205. Importing PAS_chr3_0937 into m
   PAS_chr3_0937_peptide [cytoplasm] -> PAS_chr3_0937_peptide [mitochondrion]

4206. export PAS_chr3_0937 subunit from m
   PAS_chr3_0937_subunit [mitochondrion] -> PAS_chr3_0937_subunit [cytoplasm]

4207. PAS_chr3_0939_Post_translation_PSTA_sec_BIP_NEFS_complex
   9 H2O [cytoplasm] + 9 ATP [cytoplasm] + PAS_chr3_0939_translocate_3 [cytoplasm] -> 9 H+ [cytoplasm] + 9 Phosphate [cytoplasm] + 9 ADP [cytoplasm] + PAS_chr3_0939 [endoplasmic reticulum]

4208. PAS_chr3_0939_Signal peptidase
   H2O [cytoplasm] + PAS_chr3_0939_translocate_3 [cytoplasm] -> PAS_chr3_0939 [endoplasmic reticulum] + PAS_chr3_0939_sp [endoplasmic reticulum]

4209. PAS_chr3_0939_export sp to cytosol
   PAS_chr3_0939_sp [endoplasmic reticulum] -> PAS_chr3_0939_sp [cytoplasm]

4210. PAS_chr3_0939_ERADM_sec_Sbh1p_Sss1p_Ssh1p_Cdc48p_Ubx2p_Ufd1p_Npl4p_complex
   8 Ubiquitin_for_Transfer [cytoplasm] + PAS_chr3_0939_misf_G5 [endoplasmic reticulum] -> 8 Ubiquitin [cytoplasm] + PAS_chr3_0939_misf_G6 [cytoplasm]

4211. PAS_chr3_0939_COPII_common_ERGLA_Sec12p_Sar1p_Sec23p_Sec24p_Erv29p COPII formation
   PAS_chr3_0939_COP_coated [endoplasmic reticulum] -> PAS_chr3_0939_COP_coated [cytoplasm]

4212. PAS_chr3_0939_COPII_common_ERGLA_Ypt1p_Uso1p_bug1p_Bet3p_Bet5p_Trs20p_Trs23p_Trs31p_Trs33p COPII fusion
   H2O [cytoplasm] + GTP [cytoplasm] + PAS_chr3_0939_COP_coated [cytoplasm] -> H+ [cytoplasm] + Phosphate [cytoplasm] + GDP [cytoplasm] + PAS_chr3_0939 [Golgi]

4213. PAS chr3 0939 mature GLER COPI formation Arf1p Gea2p Rer1p Erd2p Cop1p Sec26p Sec27p Sec21p Ret2p Sec28p Ret3p
   2 H2O [cytoplasm] + 2 GTP [cytoplasm] + PAS_chr3_0939_mature [Golgi] -> 2 H+ [cytoplasm] + 2 Phosphate [cytoplasm] + 2 GDP [cytoplasm] + PAS_chr3_0939_mature_COPI_G1 [cytoplasm]

4214. PAS chr3 0939 mature GLER COPI uncoating and fission Rer1p Ret2p Cop1p Sec27p Sec21p Bet1p
   PAS_chr3_0939_mature_COPI_G1 [cytoplasm] -> PAS_chr3_0939_mature [endoplasmic reticulum]

4215. PAS_chr3_0939_mature_GLER3_final demand
   PAS_chr3_0939_mature [endoplasmic reticulum] -> PAS_chr3_0939_folding [endoplasmic reticulum membrane]

4216. CER4DS16_no_1_fwd_complex_formation
   PAS_chr3_0939_folding [endoplasmic reticulum membrane] -> CER4DS16_no_1_fwd_complex [cytoplasm]

4217. CER4DS18_no_1_fwd_complex_formation
   PAS_chr3_0939_folding [endoplasmic reticulum membrane] -> CER4DS18_no_1_fwd_complex [cytoplasm]

4218. CER4DS2d16_no_1_fwd_complex_formation
   PAS_chr3_0939_folding [endoplasmic reticulum membrane] -> CER4DS2d16_no_1_fwd_complex [cytoplasm]

4219. CER4DS2d18_no_1_fwd_complex_formation
   PAS_chr3_0939_folding [endoplasmic reticulum membrane] -> CER4DS2d18_no_1_fwd_complex [cytoplasm]

4220. Importing PAS_chr3_0942 into n
   PAS_chr3_0942_peptide [cytoplasm] -> PAS_chr3_0942_peptide [nucleus]

4221. export PAS_chr3_0942 subunit from n
   PAS_chr3_0942_subunit [nucleus] -> PAS_chr3_0942_subunit [cytoplasm]

4222. PAS_chr3_0944 Signal peptidase
   H2O [cytoplasm] + PAS_chr3_0944_translocate_3 [cytoplasm] -> PAS_chr3_0944 [endoplasmic reticulum] + PAS_chr3_0944_sp [endoplasmic reticulum]

4223. PAS_chr3_0944_export sp to cytosol
   PAS_chr3_0944_sp [endoplasmic reticulum] -> PAS_chr3_0944_sp [cytoplasm]

4224. PAS chr3 0944 OG M1 ERADM sec Sbh1p Sss1p Ssh1p Cdc48p Ubx2p Ufd1p Npl4p complex
   8 Ubiquitin_for_Transfer [cytoplasm] + PAS_chr3_0944_OG_M1_misf_G5 [endoplasmic reticulum] -> 8 Ubiquitin [cytoplasm] + PAS_chr3_0944_OG_M1_misf_G6 [cytoplasm]

4225. PAS chr3 0944 OG M1 ERAD sec Dsk2p Rad23p Png1p Uba1p complex
   PAS_chr3_0944_OG_M1_misf_G6 [cytoplasm] -> D-Mannose [endoplasmic reticulum] + PAS_chr3_0944_misfolding [cytoplasm]

4226. PAS_chr3_0944_OG_M1_COPII_common_ERGLA_Sec12p_Sar1p_Sec23p_Sec24p_Erv29p COPII formation
   PAS_chr3_0944_OG_M1_COP_coated [endoplasmic reticulum] -> PAS_chr3_0944_OG_M1_COP_coated [cytoplasm]

4227. PAS_chr3_0944_OG_M1_COPII_common_ERGLA_Ypt1p_Uso1p_bug1p_Bet3p_Bet5p_Trs20p_Trs23p_Trs31p_Trs33p COPII fusion
   H2O [cytoplasm] + GTP [cytoplasm] + PAS_chr3_0944_OG_M1_COP_coated [cytoplasm] -> H+ [cytoplasm] + Phosphate [cytoplasm] + GDP [cytoplasm] + PAS_chr3_0944_OG_M1 [Golgi]

4228. PAS chr3 0944 OG M1 GOG G1 mature GLER COPI formation Arf1p Gea2p Rer1p Erd2p Cop1p Sec26p Sec27p Sec21p Ret2p Sec28p Ret3p
   2 H2O [cytoplasm] + 2 GTP [cytoplasm] + PAS_chr3_0944_OG_M1_GOG_G1_mature [Golgi] -> 2 H+ [cytoplasm] + 2 Phosphate [cytoplasm] + 2 GDP [cytoplasm] + PAS_chr3_0944_OG_M1_GOG_G1_mature_COPI_G1 [cytoplasm]

4229. PAS chr3 0944 OG M1 GOG G1 mature GLER COPI uncoating and fission Rer1p Ret2p Cop1p Sec27p Sec21p Bet1p
   PAS_chr3_0944_OG_M1_GOG_G1_mature_COPI_G1 [cytoplasm] -> PAS_chr3_0944_mature [endoplasmic reticulum]

4230. PAS_chr3_0944_OG_M1_GOG_G1_mature_GLER3_final demand
   PAS_chr3_0944_mature [endoplasmic reticulum] -> PAS_chr3_0944_folding [endoplasmic reticulum membrane]

4231. GLCNACT_no_1_fwd_complex_formation
   PAS_chr3_0944_folding [endoplasmic reticulum membrane] -> GLCNACT_no_1_fwd_complex [cytoplasm]

4232. PAS_chr3_0957_Post_translation_PSTA_sec_BIP_NEFS_complex
   13 H2O [cytoplasm] + 13 ATP [cytoplasm] + PAS_chr3_0957_translocate_3 [cytoplasm] -> 13 H+ [cytoplasm] + 13 Phosphate [cytoplasm] + 13 ADP [cytoplasm] + PAS_chr3_0957 [endoplasmic reticulum]

4233. PAS_chr3_0957_Signal peptidase
   H2O [cytoplasm] + PAS_chr3_0957_translocate_3 [cytoplasm] -> PAS_chr3_0957 [endoplasmic reticulum] + PAS_chr3_0957_sp [endoplasmic reticulum]

4234. PAS_chr3_0957_export sp to cytosol
   PAS_chr3_0957_sp [endoplasmic reticulum] -> PAS_chr3_0957_sp [cytoplasm]

4235. PAS_chr3_0957_Survaliancecplx formation of misfoled protein_Yos9p_Hrd1p_Hrd3p
   8 Ubiquitin_for_Transfer [cytoplasm] + PAS_chr3_0957_misf_G5 [endoplasmic reticulum] -> 8 Ubiquitin [cytoplasm] + PAS_chr3_0957_misf_G6 [cytoplasm]

4236. PAS_chr3_0957_COPII_common_ERGLA_Sec12p_Sar1p_Sec23p_Sec24p_Erv29p COPII formation
   PAS_chr3_0957_COP_coated [endoplasmic reticulum] -> PAS_chr3_0957_COP_coated [cytoplasm]

4237. PAS_chr3_0957_COPII_common_ERGLA_Ypt1p_Uso1p_Bet3p_Bet5p_Trs20p_Trs23p_Trs31p_Trs33p COPII fusion
   H2O [cytoplasm] + GTP [cytoplasm] + PAS_chr3_0957_COP_coated [cytoplasm] -> H+ [cytoplasm] + Phosphate [cytoplasm] + GDP [cytoplasm] + PAS_chr3_0957 [Golgi]

4238. PAS chr3 0957 mature GLER COPI formation Arf1p Gea2p Rer1p Erd2p Cop1p Sec26p Sec27p Sec21p Ret2p Sec28p Ret3p
   2 H2O [cytoplasm] + 2 GTP [cytoplasm] + PAS_chr3_0957_mature [Golgi] -> 2 H+ [cytoplasm] + 2 Phosphate [cytoplasm] + 2 GDP [cytoplasm] + PAS_chr3_0957_mature_COPI_G1 [cytoplasm]

4239. PAS chr3 0957 mature GLER COPI uncoating and fission Rer1p Ret2p Cop1p Sec27p Sec21p Bet1p
   PAS_chr3_0957_mature_COPI_G1 [cytoplasm] -> PAS_chr3_0957_mature [endoplasmic reticulum]

4240. Importing PAS_chr3_0975 into p
   PAS_chr3_0975_peptide [cytoplasm] -> PAS_chr3_0975_peptide [peroxisome]

4241. export PAS_chr3_0975 subunit from p
   PAS_chr3_0975_subunit [peroxisome] -> PAS_chr3_0975_subunit [cytoplasm]

4242. PAS_chr3_0999_Post_translation_PSTA_sec_BIP_NEFS_complex
   14 H2O [cytoplasm] + 14 ATP [cytoplasm] + PAS_chr3_0999_translocate_3 [cytoplasm] -> 14 H+ [cytoplasm] + 14 Phosphate [cytoplasm] + 14 ADP [cytoplasm] + PAS_chr3_0999 [endoplasmic reticulum]

4243. PAS_chr3_0999_Signal peptidase
   H2O [cytoplasm] + PAS_chr3_0999_translocate_3 [cytoplasm] -> PAS_chr3_0999 [endoplasmic reticulum] + PAS_chr3_0999_sp [endoplasmic reticulum]

4244. PAS_chr3_0999_export sp to cytosol
   PAS_chr3_0999_sp [endoplasmic reticulum] -> PAS_chr3_0999_sp [cytoplasm]

4245. PAS chr3 0999 OG M1 M9 ERADM sec Sbh1p Sss1p Ssh1p Cdc48p Ubx2p Ufd1p Npl4p complex
   8 Ubiquitin_for_Transfer [cytoplasm] + PAS_chr3_0999_OG_M1_M9_misf_G5 [endoplasmic reticulum] -> 8 Ubiquitin [cytoplasm] + PAS_chr3_0999_OG_M1_M9_misf_G6 [cytoplasm]

4246. PAS chr3 0999 OG M1 M9 ERAD sec Dsk2p Rad23p Png1p Uba1p complex
   PAS_chr3_0999_OG_M1_M9_misf_G6 [cytoplasm] -> 2 N-Acetyl-D-glucosamine 1-phosphate [cytoplasm] + 8 D-Mannose [endoplasmic reticulum] + PAS_chr3_0999_misfolding [cytoplasm]

4247. PAS_chr3_0999_OG_M1_M8_COPII_common_ERGLA_Sec12p_Sar1p_Sec23p_Sec24p_Erv29p COPII formation
   PAS_chr3_0999_OG_M1_M8_COP_coated [endoplasmic reticulum] -> PAS_chr3_0999_OG_M1_M8_COP_coated [cytoplasm]

4248. PAS_chr3_0999_OG_M1_M8_COPII_common_ERGLA_Ypt1p_Uso1p_bug1p_Bet3p_Bet5p_Trs20p_Trs23p_Trs31p_Trs33p COPII fusion
   H2O [cytoplasm] + GTP [cytoplasm] + PAS_chr3_0999_OG_M1_M8_COP_coated [cytoplasm] -> H+ [cytoplasm] + Phosphate [cytoplasm] + GDP [cytoplasm] + PAS_chr3_0999_OG_M1_M8 [Golgi]

4249. PAS chr3 0999 OG M1 M8 GNG G4 GOG G1 mature GLER COPI formation Arf1p Gea2p Rer1p Erd2p Cop1p Sec26p Sec27p Sec21p Ret2p Sec28p Ret3p
   2 H2O [cytoplasm] + 2 GTP [cytoplasm] + PAS_chr3_0999_OG_M1_M8_GNG_G4_GOG_G1_mature [Golgi] -> 2 H+ [cytoplasm] + 2 Phosphate [cytoplasm] + 2 GDP [cytoplasm] + PAS_chr3_0999_OG_M1_M8_GNG_G4_GOG_G1_mature_COPI_G1 [cytoplasm]

4250. PAS chr3 0999 OG M1 M8 GNG G4 GOG G1 mature GLER COPI uncoating and fission Rer1p Ret2p Cop1p Sec27p Sec21p Bet1p
   PAS_chr3_0999_OG_M1_M8_GNG_G4_GOG_G1_mature_COPI_G1 [cytoplasm] -> PAS_chr3_0999_mature [endoplasmic reticulum]

4251. PAS_chr3_0999_OG_M1_M8_GNG_G4_GOG_G1_mature_GLER3_final demand
   PAS_chr3_0999_mature [endoplasmic reticulum] -> PAS_chr3_0999_folding [endoplasmic reticulum membrane]

4252. BMTer_no_4_fwd_complex_formation
   PAS_chr3_0999_folding [endoplasmic reticulum membrane] -> BMTer_no_4_fwd_complex [cytoplasm]

4253. DOLPGT2_no_1_fwd_complex_formation
   PAS_chr3_0999_folding [endoplasmic reticulum membrane] -> DOLPGT2_no_1_fwd_complex [cytoplasm]

4254. GPIMTer_no_4_fwd_complex_formation
   PAS_chr3_0999_folding [endoplasmic reticulum membrane] -> GPIMTer_no_4_fwd_complex [cytoplasm]

4255. H5MTer_no_4_fwd_complex_formation
   PAS_chr3_0999_folding [endoplasmic reticulum membrane] -> H5MTer_no_4_fwd_complex [cytoplasm]

4256. H6MTer_no_4_fwd_complex_formation
   PAS_chr3_0999_folding [endoplasmic reticulum membrane] -> H6MTer_no_4_fwd_complex [cytoplasm]

4257. H6MTer_no_4_rvs_complex_formation
   PAS_chr3_0999_folding [endoplasmic reticulum membrane] -> H6MTer_no_4_rvs_complex [cytoplasm]

4258. PAS_chr3_1011_Post_translation_PSTA_sec_BIP_NEFS_complex
   12 H2O [cytoplasm] + 12 ATP [cytoplasm] + PAS_chr3_1011_translocate_3 [cytoplasm] -> 12 H+ [cytoplasm] + 12 Phosphate [cytoplasm] + 12 ADP [cytoplasm] + PAS_chr3_1011 [endoplasmic reticulum]

4259. PAS_chr3_1011_Signal peptidase
   H2O [cytoplasm] + PAS_chr3_1011_translocate_3 [cytoplasm] -> PAS_chr3_1011 [endoplasmic reticulum] + PAS_chr3_1011_sp [endoplasmic reticulum]

4260. PAS_chr3_1011_export sp to cytosol
   PAS_chr3_1011_sp [endoplasmic reticulum] -> PAS_chr3_1011_sp [cytoplasm]

4261. PAS_chr3_1011_DSB_Survaliancecplx formation of misfoled protein_Yos9p_Hrd1p_Hrd3p
   8 Ubiquitin_for_Transfer [cytoplasm] + PAS_chr3_1011_DSB_misf_G5 [endoplasmic reticulum] -> 8 Ubiquitin [cytoplasm] + PAS_chr3_1011_DSB_misf_G6 [cytoplasm]

4262. PAS_chr3_1011_DSB_COPII_common_ERGLA_Sec12p_Sar1p_Sec23p_Sec24p_Erv29p COPII formation
   PAS_chr3_1011_DSB_COP_coated [endoplasmic reticulum] -> PAS_chr3_1011_DSB_COP_coated [cytoplasm]

4263. PAS_chr3_1011_DSB_COPII_common_ERGLA_Ypt1p_Uso1p_Bet3p_Bet5p_Trs20p_Trs23p_Trs31p_Trs33p COPII fusion
   H2O [cytoplasm] + GTP [cytoplasm] + PAS_chr3_1011_DSB_COP_coated [cytoplasm] -> H+ [cytoplasm] + Phosphate [cytoplasm] + GDP [cytoplasm] + PAS_chr3_1011_DSB [Golgi]

4264. PAS chr3 1011 DSB mature transportFromGolgiToOthercompartment
   PAS_chr3_1011_DSB_mature [Golgi] -> PAS_chr3_1011_folding [cytoplasm]

4265. Importing PAS_chr3_1012 into m
   PAS_chr3_1012_peptide [cytoplasm] -> PAS_chr3_1012_peptide [mitochondrion]

4266. export PAS_chr3_1012 subunit from m
   PAS_chr3_1012_subunit [mitochondrion] -> PAS_chr3_1012_subunit [cytoplasm]

4267. Importing PAS_chr3_1021 into m
   PAS_chr3_1021_peptide [cytoplasm] -> PAS_chr3_1021_peptide [mitochondrion]

4268. export PAS_chr3_1021 subunit from m
   PAS_chr3_1021_subunit [mitochondrion] -> PAS_chr3_1021_subunit [cytoplasm]

4269. PAS_chr3_1033 Signal peptidase
   H2O [cytoplasm] + PAS_chr3_1033_translocate_3 [cytoplasm] -> PAS_chr3_1033 [endoplasmic reticulum] + PAS_chr3_1033_sp [endoplasmic reticulum]

4270. PAS_chr3_1033_export sp to cytosol
   PAS_chr3_1033_sp [endoplasmic reticulum] -> PAS_chr3_1033_sp [cytoplasm]

4271. PAS_chr3_1033_OG_M1_Survaliancecplx formation of misfoled protein_Yos9p_Hrd1p_Hrd3p
   8 Ubiquitin_for_Transfer [cytoplasm] + PAS_chr3_1033_OG_M1_misf_G5 [endoplasmic reticulum] -> 8 Ubiquitin [cytoplasm] + PAS_chr3_1033_OG_M1_misf_G6 [cytoplasm]

4272. PAS chr3 1033 OG M1 ERAD sec Dsk2p Rad23p Png1p Uba1p complex
   PAS_chr3_1033_OG_M1_misf_G6 [cytoplasm] -> 2 D-Mannose [endoplasmic reticulum] + PAS_chr3_1033_misfolding [cytoplasm]

4273. PAS_chr3_1033_OG_M1_COPII_common_ERGLA_Sec12p_Sar1p_Sec23p_Sec24p_Erv29p COPII formation
   PAS_chr3_1033_OG_M1_COP_coated [endoplasmic reticulum] -> PAS_chr3_1033_OG_M1_COP_coated [cytoplasm]

4274. PAS_chr3_1033_OG_M1_COPII_common_ERGLA_Ypt1p_Uso1p_Bet3p_Bet5p_Trs20p_Trs23p_Trs31p_Trs33p COPII fusion
   H2O [cytoplasm] + GTP [cytoplasm] + PAS_chr3_1033_OG_M1_COP_coated [cytoplasm] -> H+ [cytoplasm] + Phosphate [cytoplasm] + GDP [cytoplasm] + PAS_chr3_1033_OG_M1 [Golgi]

4275. PAS chr3 1033 OG M1 GOG G1 mature transportFromGolgiToOthercompartment
   PAS_chr3_1033_OG_M1_GOG_G1_mature [Golgi] -> PAS_chr3_1033_folding [cytoplasm]

4276. PAS_chr3_1040_Post_translation_PSTA_sec_BIP_NEFS_complex
   4 H2O [cytoplasm] + 4 ATP [cytoplasm] + PAS_chr3_1040_translocate_3 [cytoplasm] -> 4 H+ [cytoplasm] + 4 Phosphate [cytoplasm] + 4 ADP [cytoplasm] + PAS_chr3_1040 [endoplasmic reticulum]

4277. PAS_chr3_1040_Signal peptidase
   H2O [cytoplasm] + PAS_chr3_1040_translocate_3 [cytoplasm] -> PAS_chr3_1040 [endoplasmic reticulum] + PAS_chr3_1040_sp [endoplasmic reticulum]

4278. PAS_chr3_1040_export sp to cytosol
   PAS_chr3_1040_sp [endoplasmic reticulum] -> PAS_chr3_1040_sp [cytoplasm]

4279. PAS_chr3_1040_Survaliancecplx formation of misfoled protein_Yos9p_Hrd1p_Hrd3p
   8 Ubiquitin_for_Transfer [cytoplasm] + PAS_chr3_1040_misf_G5 [endoplasmic reticulum] -> 8 Ubiquitin [cytoplasm] + PAS_chr3_1040_misf_G6 [cytoplasm]

4280. PAS_chr3_1040_COPII_common_ERGLA_Sec12p_Sar1p_Sec23p_Sec24p_Erv29p COPII formation
   PAS_chr3_1040_COP_coated [endoplasmic reticulum] -> PAS_chr3_1040_COP_coated [cytoplasm]

4281. PAS_chr3_1040_COPII_common_ERGLA_Ypt1p_Uso1p_bug1p_Bet3p_Bet5p_Trs20p_Trs23p_Trs31p_Trs33p COPII fusion
   H2O [cytoplasm] + GTP [cytoplasm] + PAS_chr3_1040_COP_coated [cytoplasm] -> H+ [cytoplasm] + Phosphate [cytoplasm] + GDP [cytoplasm] + PAS_chr3_1040 [Golgi]

4282. PAS_chr3_1040_mature_Direct vacuol transit pathway_Apl6p_Aps3p_Apm3p_Apl5p_Vam3p_Clc1p_Chc1p_Arf1p_Swa2p_Vps1p
   4 H2O [cytoplasm] + 4 GTP [cytoplasm] + PAS_chr3_1040_mature [Golgi] -> 4 H+ [cytoplasm] + 4 Phosphate [cytoplasm] + 4 GDP [cytoplasm] + PAS_chr3_1040_folding [vacuolar membrane]

4283. Importing PAS_chr3_1088 into n
   PAS_chr3_1088_peptide [cytoplasm] -> PAS_chr3_1088_peptide [nucleus]

4284. export PAS_chr3_1088 subunit from n
   PAS_chr3_1088_subunit [nucleus] -> PAS_chr3_1088_subunit [cytoplasm]

4285. PAS_chr3_1093_Post_translation_PSTA_sec_BIP_NEFS_complex
   20 H2O [cytoplasm] + 20 ATP [cytoplasm] + PAS_chr3_1093_translocate_3 [cytoplasm] -> 20 H+ [cytoplasm] + 20 Phosphate [cytoplasm] + 20 ADP [cytoplasm] + PAS_chr3_1093 [endoplasmic reticulum]

4286. PAS_chr3_1093_Signal peptidase
   H2O [cytoplasm] + PAS_chr3_1093_translocate_3 [cytoplasm] -> PAS_chr3_1093 [endoplasmic reticulum] + PAS_chr3_1093_sp [endoplasmic reticulum]

4287. PAS_chr3_1093_export sp to cytosol
   PAS_chr3_1093_sp [endoplasmic reticulum] -> PAS_chr3_1093_sp [cytoplasm]

4288. PAS chr3 1093 M9 ERADM sec Sbh1p Sss1p Ssh1p Cdc48p Ubx2p Ufd1p Npl4p complex
   8 Ubiquitin_for_Transfer [cytoplasm] + PAS_chr3_1093_M9_misf_G5 [endoplasmic reticulum] -> 8 Ubiquitin [cytoplasm] + PAS_chr3_1093_M9_misf_G6 [cytoplasm]

4289. PAS chr3 1093 M9 ERAD sec Dsk2p Rad23p Png1p Uba1p complex
   PAS_chr3_1093_M9_misf_G6 [cytoplasm] -> 4 N-Acetyl-D-glucosamine 1-phosphate [cytoplasm] + 14 D-Mannose [endoplasmic reticulum] + PAS_chr3_1093_misfolding [cytoplasm]

4290. PAS_chr3_1093_M8_COPII_common_ERGLA_Sec12p_Sar1p_Sec23p_Sec24p_Erv29p COPII formation
   PAS_chr3_1093_M8_COP_coated [endoplasmic reticulum] -> PAS_chr3_1093_M8_COP_coated [cytoplasm]

4291. PAS_chr3_1093_M8_COPII_common_ERGLA_Ypt1p_Uso1p_bug1p_Bet3p_Bet5p_Trs20p_Trs23p_Trs31p_Trs33p COPII fusion
   H2O [cytoplasm] + GTP [cytoplasm] + PAS_chr3_1093_M8_COP_coated [cytoplasm] -> H+ [cytoplasm] + Phosphate [cytoplasm] + GDP [cytoplasm] + PAS_chr3_1093_M8 [Golgi]

4292. PAS chr3 1093 M8 GNG G4 mature GLER COPI formation Arf1p Gea2p Rer1p Erd2p Cop1p Sec26p Sec27p Sec21p Ret2p Sec28p Ret3p
   2 H2O [cytoplasm] + 2 GTP [cytoplasm] + PAS_chr3_1093_M8_GNG_G4_mature [Golgi] -> 2 H+ [cytoplasm] + 2 Phosphate [cytoplasm] + 2 GDP [cytoplasm] + PAS_chr3_1093_M8_GNG_G4_mature_COPI_G1 [cytoplasm]

4293. PAS chr3 1093 M8 GNG G4 mature GLER COPI uncoating and fission Rer1p Ret2p Cop1p Sec27p Sec21p Bet1p
   PAS_chr3_1093_M8_GNG_G4_mature_COPI_G1 [cytoplasm] -> PAS_chr3_1093_mature [endoplasmic reticulum]

4294. PAS_chr3_1093_M8_GNG_G4_mature_GLER3_final demand
   PAS_chr3_1093_mature [endoplasmic reticulum] -> PAS_chr3_1093_folding [endoplasmic reticulum membrane]

4295. PAS_chr3_1099_Post_translation_PSTA_sec_BIP_NEFS_complex
   14 H2O [cytoplasm] + 14 ATP [cytoplasm] + PAS_chr3_1099_translocate_3 [cytoplasm] -> 14 H+ [cytoplasm] + 14 Phosphate [cytoplasm] + 14 ADP [cytoplasm] + PAS_chr3_1099 [endoplasmic reticulum]

4296. PAS_chr3_1099_Signal peptidase
   H2O [cytoplasm] + PAS_chr3_1099_translocate_3 [cytoplasm] -> PAS_chr3_1099 [endoplasmic reticulum] + PAS_chr3_1099_sp [endoplasmic reticulum]

4297. PAS_chr3_1099_export sp to cytosol
   PAS_chr3_1099_sp [endoplasmic reticulum] -> PAS_chr3_1099_sp [cytoplasm]

4298. PAS_chr3_1099_M9_Survaliancecplx formation of misfoled protein_Yos9p_Hrd1p_Hrd3p
   8 Ubiquitin_for_Transfer [cytoplasm] + PAS_chr3_1099_M9_misf_G5 [endoplasmic reticulum] -> 8 Ubiquitin [cytoplasm] + PAS_chr3_1099_M9_misf_G6 [cytoplasm]

4299. PAS chr3 1099 M9 ERAD sec Dsk2p Rad23p Png1p Uba1p complex
   PAS_chr3_1099_M9_misf_G6 [cytoplasm] -> 2 N-Acetyl-D-glucosamine 1-phosphate [cytoplasm] + 7 D-Mannose [endoplasmic reticulum] + PAS_chr3_1099_misfolding [cytoplasm]

4300. PAS_chr3_1099_M8_COPII_common_ERGLA_Sec12p_Sar1p_Sec23p_Sec24p_Erv29p COPII formation
   PAS_chr3_1099_M8_COP_coated [endoplasmic reticulum] -> PAS_chr3_1099_M8_COP_coated [cytoplasm]

4301. PAS_chr3_1099_M8_COPII_common_ERGLA_Ypt1p_Uso1p_bug1p_Bet3p_Bet5p_Trs20p_Trs23p_Trs31p_Trs33p COPII fusion
   H2O [cytoplasm] + GTP [cytoplasm] + PAS_chr3_1099_M8_COP_coated [cytoplasm] -> H+ [cytoplasm] + Phosphate [cytoplasm] + GDP [cytoplasm] + PAS_chr3_1099_M8 [Golgi]

4302. PAS_chr3_1099_M8_GNG_G4_mature_Direct vacuol transit pathway_Apl6p_Aps3p_Apm3p_Apl5p_Vam3p_Clc1p_Chc1p_Arf1p_Swa2p_Vps1p
   4 H2O [cytoplasm] + 4 GTP [cytoplasm] + PAS_chr3_1099_M8_GNG_G4_mature [Golgi] -> 4 H+ [cytoplasm] + 4 Phosphate [cytoplasm] + 4 GDP [cytoplasm] + PAS_chr3_1099_folding [vacuolar membrane]

4303. GLYCt_no_1_fwd_complex_formation
   PAS_chr3_1099_folding [vacuolar membrane] -> GLYCt_no_1_fwd_complex [cytoplasm]

4304. GLYCt_no_1_rvs_complex_formation
   PAS_chr3_1099_folding [vacuolar membrane] -> GLYCt_no_1_rvs_complex [cytoplasm]

4305. Importing PAS_chr3_1110 into m
   PAS_chr3_1110_peptide [cytoplasm] -> PAS_chr3_1110_peptide [mitochondrion]

4306. export PAS_chr3_1110 subunit from m
   PAS_chr3_1110_subunit [mitochondrion] -> PAS_chr3_1110_subunit [cytoplasm]

4307. Importing PAS_chr3_1111 into m
   PAS_chr3_1111_peptide [cytoplasm] -> PAS_chr3_1111_peptide [mitochondrion]

4308. export PAS_chr3_1111 subunit from m
   PAS_chr3_1111_subunit [mitochondrion] -> PAS_chr3_1111_subunit [cytoplasm]

4309. Importing PAS_chr3_1119 into m
   PAS_chr3_1119_peptide [cytoplasm] -> PAS_chr3_1119_peptide [mitochondrion]

4310. export PAS_chr3_1119 subunit from m
   PAS_chr3_1119_subunit [mitochondrion] -> PAS_chr3_1119_subunit [cytoplasm]

4311. PAS_chr3_1127_Post_translation_PSTA_sec_BIP_NEFS_complex
   25 H2O [cytoplasm] + 25 ATP [cytoplasm] + PAS_chr3_1127_translocate_3 [cytoplasm] -> 25 H+ [cytoplasm] + 25 Phosphate [cytoplasm] + 25 ADP [cytoplasm] + PAS_chr3_1127 [endoplasmic reticulum]

4312. PAS_chr3_1127_Signal peptidase
   H2O [cytoplasm] + PAS_chr3_1127_translocate_3 [cytoplasm] -> PAS_chr3_1127 [endoplasmic reticulum] + PAS_chr3_1127_sp [endoplasmic reticulum]

4313. PAS_chr3_1127_export sp to cytosol
   PAS_chr3_1127_sp [endoplasmic reticulum] -> PAS_chr3_1127_sp [cytoplasm]

4314. PAS_chr3_1127_M9_Survaliancecplx formation of misfoled protein_Yos9p_Hrd1p_Hrd3p
   8 Ubiquitin_for_Transfer [cytoplasm] + PAS_chr3_1127_M9_misf_G5 [endoplasmic reticulum] -> 8 Ubiquitin [cytoplasm] + PAS_chr3_1127_M9_misf_G6 [cytoplasm]

4315. PAS chr3 1127 M9 ERAD sec Dsk2p Rad23p Png1p Uba1p complex
   PAS_chr3_1127_M9_misf_G6 [cytoplasm] -> 2 N-Acetyl-D-glucosamine 1-phosphate [cytoplasm] + 7 D-Mannose [endoplasmic reticulum] + PAS_chr3_1127_misfolding [cytoplasm]

4316. PAS_chr3_1127_M8_COPII_common_ERGLA_Sec12p_Sar1p_Sec23p_Sec24p_Erv29p COPII formation
   PAS_chr3_1127_M8_COP_coated [endoplasmic reticulum] -> PAS_chr3_1127_M8_COP_coated [cytoplasm]

4317. PAS_chr3_1127_M8_COPII_common_ERGLA_Ypt1p_Uso1p_Bet3p_Bet5p_Trs20p_Trs23p_Trs31p_Trs33p COPII fusion
   H2O [cytoplasm] + GTP [cytoplasm] + PAS_chr3_1127_M8_COP_coated [cytoplasm] -> H+ [cytoplasm] + Phosphate [cytoplasm] + GDP [cytoplasm] + PAS_chr3_1127_M8 [Golgi]

4318. PAS chr3 1127 M8 GNG G4 mature transportFromGolgiToOthercompartment
   PAS_chr3_1127_M8_GNG_G4_mature [Golgi] -> PAS_chr3_1127_folding [Golgi membrane]

4319. PSERDv_PP_no_1_fwd_complex_formation
   PAS_chr3_1127_folding [Golgi membrane] -> PSERDv_PP_no_1_fwd_complex [cytoplasm]

4320. PSERDg_PP_no_1_fwd_complex_formation
   PAS_chr3_1127_folding [Golgi membrane] -> PSERDg_PP_no_1_fwd_complex [cytoplasm]

4321. Importing PAS_chr3_1132 into m
   PAS_chr3_1132_peptide [cytoplasm] -> PAS_chr3_1132_peptide [mitochondrion]

4322. export PAS_chr3_1132 subunit from m
   PAS_chr3_1132_subunit [mitochondrion] -> PAS_chr3_1132_subunit [cytoplasm]

4323. Importing PAS_chr3_1133 into n
   PAS_chr3_1133_peptide [cytoplasm] -> PAS_chr3_1133_peptide [nucleus]

4324. export PAS_chr3_1133 subunit from n
   PAS_chr3_1133_subunit [nucleus] -> PAS_chr3_1133_subunit [cytoplasm]

4325. PAS_chr3_1142 Signal peptidase
   H2O [cytoplasm] + PAS_chr3_1142_translocate_3 [cytoplasm] -> PAS_chr3_1142 [endoplasmic reticulum] + PAS_chr3_1142_sp [endoplasmic reticulum]

4326. PAS_chr3_1142_export sp to cytosol
   PAS_chr3_1142_sp [endoplasmic reticulum] -> PAS_chr3_1142_sp [cytoplasm]

4327. PAS_chr3_1142_ERADM_sec_Sbh1p_Sss1p_Ssh1p_Cdc48p_Ubx2p_Ufd1p_Npl4p_complex
   8 Ubiquitin_for_Transfer [cytoplasm] + PAS_chr3_1142_misf_G5 [endoplasmic reticulum] -> 8 Ubiquitin [cytoplasm] + PAS_chr3_1142_misf_G6 [cytoplasm]

4328. PAS_chr3_1142_COPII_common_ERGLA_Sec12p_Sar1p_Sec23p_Sec24p_Erv29p COPII formation
   PAS_chr3_1142_COP_coated [endoplasmic reticulum] -> PAS_chr3_1142_COP_coated [cytoplasm]

4329. PAS_chr3_1142_COPII_common_ERGLA_Ypt1p_Uso1p_bug1p_Bet3p_Bet5p_Trs20p_Trs23p_Trs31p_Trs33p COPII fusion
   H2O [cytoplasm] + GTP [cytoplasm] + PAS_chr3_1142_COP_coated [cytoplasm] -> H+ [cytoplasm] + Phosphate [cytoplasm] + GDP [cytoplasm] + PAS_chr3_1142 [Golgi]

4330. PAS chr3 1142 mature GLER COPI formation Arf1p Gea2p Rer1p Erd2p Cop1p Sec26p Sec27p Sec21p Ret2p Sec28p Ret3p
   2 H2O [cytoplasm] + 2 GTP [cytoplasm] + PAS_chr3_1142_mature [Golgi] -> 2 H+ [cytoplasm] + 2 Phosphate [cytoplasm] + 2 GDP [cytoplasm] + PAS_chr3_1142_mature_COPI_G1 [cytoplasm]

4331. PAS chr3 1142 mature GLER COPI uncoating and fission Rer1p Ret2p Cop1p Sec27p Sec21p Bet1p
   PAS_chr3_1142_mature_COPI_G1 [cytoplasm] -> PAS_chr3_1142_mature [endoplasmic reticulum]

4332. PAS_chr3_1142_mature_GLER3_final demand
   PAS_chr3_1142_mature [endoplasmic reticulum] -> PAS_chr3_1142_folding [endoplasmic reticulum membrane]

4333. PAS_chr3_1162_Post_translation_PSTA_sec_BIP_NEFS_complex
   10 H2O [cytoplasm] + 10 ATP [cytoplasm] + PAS_chr3_1162_translocate_3 [cytoplasm] -> 10 H+ [cytoplasm] + 10 Phosphate [cytoplasm] + 10 ADP [cytoplasm] + PAS_chr3_1162 [endoplasmic reticulum]

4334. PAS_chr3_1162_Signal peptidase
   H2O [cytoplasm] + PAS_chr3_1162_translocate_3 [cytoplasm] -> PAS_chr3_1162 [endoplasmic reticulum] + PAS_chr3_1162_sp [endoplasmic reticulum]

4335. PAS_chr3_1162_export sp to cytosol
   PAS_chr3_1162_sp [endoplasmic reticulum] -> PAS_chr3_1162_sp [cytoplasm]

4336. PAS_chr3_1162_Survaliancecplx formation of misfoled protein_Yos9p_Hrd1p_Hrd3p
   8 Ubiquitin_for_Transfer [cytoplasm] + PAS_chr3_1162_misf_G5 [endoplasmic reticulum] -> 8 Ubiquitin [cytoplasm] + PAS_chr3_1162_misf_G6 [cytoplasm]

4337. PAS_chr3_1162_COPII_common_ERGLA_Sec12p_Sar1p_Sec23p_Sec24p_Erv29p COPII formation
   PAS_chr3_1162_COP_coated [endoplasmic reticulum] -> PAS_chr3_1162_COP_coated [cytoplasm]

4338. PAS_chr3_1162_COPII_common_ERGLA_Ypt1p_Uso1p_bug1p_Bet3p_Bet5p_Trs20p_Trs23p_Trs31p_Trs33p COPII fusion
   H2O [cytoplasm] + GTP [cytoplasm] + PAS_chr3_1162_COP_coated [cytoplasm] -> H+ [cytoplasm] + Phosphate [cytoplasm] + GDP [cytoplasm] + PAS_chr3_1162 [Golgi]

4339. PAS chr3 1162 mature transportFromGolgiToOthercompartment
   PAS_chr3_1162_mature [Golgi] -> PAS_chr3_1162_folding [Golgi membrane]

4340. G13MTg_no_1_fwd_complex_formation
   PAS_chr3_1162_folding [Golgi membrane] -> G13MTg_no_1_fwd_complex [cytoplasm]

4341. G16MTg_no_1_fwd_complex_formation
   PAS_chr3_1162_folding [Golgi membrane] -> G16MTg_no_1_fwd_complex [cytoplasm]

4342. G12MT1g_no_1_fwd_complex_formation
   PAS_chr3_1162_folding [Golgi membrane] -> G12MT1g_no_1_fwd_complex [cytoplasm]

4343. G12MT2g_no_1_fwd_complex_formation
   PAS_chr3_1162_folding [Golgi membrane] -> G12MT2g_no_1_fwd_complex [cytoplasm]

4344. Importing PAS_chr3_1188 into m
   PAS_chr3_1188_peptide [cytoplasm] -> PAS_chr3_1188_peptide [mitochondrion]

4345. export PAS_chr3_1188 subunit from m
   PAS_chr3_1188_subunit [mitochondrion] -> PAS_chr3_1188_subunit [cytoplasm]

4346. Importing PAS_chr3_1199 into m
   PAS_chr3_1199_peptide [cytoplasm] -> PAS_chr3_1199_peptide [mitochondrion]

4347. export PAS_chr3_1199 subunit from m
   PAS_chr3_1199_subunit [mitochondrion] -> PAS_chr3_1199_subunit [cytoplasm]

4348. PAS_chr3_1201_Post_translation_PSTA_sec_BIP_NEFS_complex
   14 H2O [cytoplasm] + 14 ATP [cytoplasm] + PAS_chr3_1201_translocate_3 [cytoplasm] -> 14 H+ [cytoplasm] + 14 Phosphate [cytoplasm] + 14 ADP [cytoplasm] + PAS_chr3_1201 [endoplasmic reticulum]

4349. PAS_chr3_1201_Signal peptidase
   H2O [cytoplasm] + PAS_chr3_1201_translocate_3 [cytoplasm] -> PAS_chr3_1201 [endoplasmic reticulum] + PAS_chr3_1201_sp [endoplasmic reticulum]

4350. PAS_chr3_1201_export sp to cytosol
   PAS_chr3_1201_sp [endoplasmic reticulum] -> PAS_chr3_1201_sp [cytoplasm]

4351. PAS_chr3_1201_Survaliancecplx formation of misfoled protein_Yos9p_Hrd1p_Hrd3p
   8 Ubiquitin_for_Transfer [cytoplasm] + PAS_chr3_1201_misf_G5 [endoplasmic reticulum] -> 8 Ubiquitin [cytoplasm] + PAS_chr3_1201_misf_G6 [cytoplasm]

4352. PAS_chr3_1201_COPII_common_ERGLA_Sec12p_Sar1p_Sec23p_Sec24p_Erv29p COPII formation
   PAS_chr3_1201_COP_coated [endoplasmic reticulum] -> PAS_chr3_1201_COP_coated [cytoplasm]

4353. PAS_chr3_1201_COPII_common_ERGLA_Ypt1p_Uso1p_bug1p_Bet3p_Bet5p_Trs20p_Trs23p_Trs31p_Trs33p COPII fusion
   H2O [cytoplasm] + GTP [cytoplasm] + PAS_chr3_1201_COP_coated [cytoplasm] -> H+ [cytoplasm] + Phosphate [cytoplasm] + GDP [cytoplasm] + PAS_chr3_1201 [Golgi]

4354. PAS chr3 1201 mature LDSV Arf1p Sec3p Sec5p Sec6p Sec8p Sec10p Sec15p Exo70p Exo84p Sec4p Chc1p Clc1p
   H2O [cytoplasm] + GTP [cytoplasm] + PAS_chr3_1201_mature [Golgi] -> H+ [cytoplasm] + Phosphate [cytoplasm] + GDP [cytoplasm] + PAS_chr3_1201_folding [cell envelope]

4355. HISt6_no_3_fwd_complex_formation
   PAS_chr3_1201_folding [cell envelope] -> HISt6_no_3_fwd_complex [cytoplasm]

4356. LYSt6_no_3_fwd_complex_formation
   PAS_chr3_1201_folding [cell envelope] -> LYSt6_no_3_fwd_complex [cytoplasm]

4357. TYRt6_no_3_fwd_complex_formation
   PAS_chr3_1201_folding [cell envelope] -> TYRt6_no_3_fwd_complex [cytoplasm]

4358. PAS_chr3_1236_Post_translation_PSTA_sec_BIP_NEFS_complex
   5 H2O [cytoplasm] + 5 ATP [cytoplasm] + PAS_chr3_1236_translocate_3 [cytoplasm] -> 5 H+ [cytoplasm] + 5 Phosphate [cytoplasm] + 5 ADP [cytoplasm] + PAS_chr3_1236 [endoplasmic reticulum]

4359. PAS_chr3_1236_Signal peptidase
   H2O [cytoplasm] + PAS_chr3_1236_translocate_3 [cytoplasm] -> PAS_chr3_1236 [endoplasmic reticulum] + PAS_chr3_1236_sp [endoplasmic reticulum]

4360. PAS_chr3_1236_export sp to cytosol
   PAS_chr3_1236_sp [endoplasmic reticulum] -> PAS_chr3_1236_sp [cytoplasm]

4361. PAS_chr3_1236_GPI_G6_Survaliancecplx formation of misfoled protein_Yos9p_Hrd1p_Hrd3p
   8 Ubiquitin_for_Transfer [cytoplasm] + PAS_chr3_1236_GPI_G6_misf_G5 [endoplasmic reticulum] -> 8 Ubiquitin [cytoplasm] + PAS_chr3_1236_GPI_G6_misf_G6 [cytoplasm]

4362. PAS_chr3_1236_GPI_G6_COPII_GPI_ERGLB_Sec13p_Sec31p_Sec16p_Sed4p_Sec5p_Sec17p COPII formation
   PAS_chr3_1236_GPI_G6_GPI_G1_COP [endoplasmic reticulum] -> PAS_chr3_1236_GPI_G6_GPI_G2_COP [cytoplasm]

4363. PAS_chr3_1236_GPI_G6_COPII_GPI_ERGLB_Ypt1p_Uso1p_Bet3p_Bet5p_Trs20p_Trs23p_Trs31p_Trs33p_complex COPII fusion
   H2O [cytoplasm] + GTP [cytoplasm] + PAS_chr3_1236_GPI_G6_GPI_G2_COP [cytoplasm] -> H+ [cytoplasm] + Phosphate [cytoplasm] + GDP [cytoplasm] + PAS_chr3_1236_GPI_G6 [Golgi]

4364. PAS chr3 1236 GPI G6 mature LDSV Arf1p Sec3p Sec5p Sec6p Sec8p Sec10p Sec15p Exo70p Exo84p Sec4p Chc1p Clc1p
   H2O [cytoplasm] + GTP [cytoplasm] + PAS_chr3_1236_GPI_G6_mature [Golgi] -> H+ [cytoplasm] + Phosphate [cytoplasm] + GDP [cytoplasm] + PAS_chr3_1236_folding [cell envelope]

4365. PAS_chr3_1250_Post_translation_PSTA_sec_BIP_NEFS_complex
   9 H2O [cytoplasm] + 9 ATP [cytoplasm] + PAS_chr3_1250_translocate_3 [cytoplasm] -> 9 H+ [cytoplasm] + 9 Phosphate [cytoplasm] + 9 ADP [cytoplasm] + PAS_chr3_1250 [endoplasmic reticulum]

4366. PAS_chr3_1250_Signal peptidase
   H2O [cytoplasm] + PAS_chr3_1250_translocate_3 [cytoplasm] -> PAS_chr3_1250 [endoplasmic reticulum] + PAS_chr3_1250_sp [endoplasmic reticulum]

4367. PAS_chr3_1250_export sp to cytosol
   PAS_chr3_1250_sp [endoplasmic reticulum] -> PAS_chr3_1250_sp [cytoplasm]

4368. PAS_chr3_1250_ERADM_sec_Sbh1p_Sss1p_Ssh1p_Cdc48p_Ubx2p_Ufd1p_Npl4p_complex
   8 Ubiquitin_for_Transfer [cytoplasm] + PAS_chr3_1250_misf_G5 [endoplasmic reticulum] -> 8 Ubiquitin [cytoplasm] + PAS_chr3_1250_misf_G6 [cytoplasm]

4369. PAS_chr3_1250_COPII_common_ERGLA_Sec12p_Sar1p_Sec23p_Sec24p_Erv29p COPII formation
   PAS_chr3_1250_COP_coated [endoplasmic reticulum] -> PAS_chr3_1250_COP_coated [cytoplasm]

4370. PAS_chr3_1250_COPII_common_ERGLA_Ypt1p_Uso1p_bug1p_Bet3p_Bet5p_Trs20p_Trs23p_Trs31p_Trs33p COPII fusion
   H2O [cytoplasm] + GTP [cytoplasm] + PAS_chr3_1250_COP_coated [cytoplasm] -> H+ [cytoplasm] + Phosphate [cytoplasm] + GDP [cytoplasm] + PAS_chr3_1250 [Golgi]

4371. PAS chr3 1250 mature GLER COPI formation Arf1p Gea2p Rer1p Erd2p Cop1p Sec26p Sec27p Sec21p Ret2p Sec28p Ret3p
   2 H2O [cytoplasm] + 2 GTP [cytoplasm] + PAS_chr3_1250_mature [Golgi] -> 2 H+ [cytoplasm] + 2 Phosphate [cytoplasm] + 2 GDP [cytoplasm] + PAS_chr3_1250_mature_COPI_G1 [cytoplasm]

4372. PAS chr3 1250 mature GLER COPI uncoating and fission Rer1p Ret2p Cop1p Sec27p Sec21p Bet1p
   PAS_chr3_1250_mature_COPI_G1 [cytoplasm] -> PAS_chr3_1250_mature [endoplasmic reticulum]

4373. PAS_chr3_1250_mature_GLER3_final demand
   PAS_chr3_1250_mature [endoplasmic reticulum] -> PAS_chr3_1250_folding [endoplasmic reticulum membrane]

4374. FAE1_22_no_3_fwd_complex_formation
   PAS_chr3_1250_folding [endoplasmic reticulum membrane] -> FAE1_22_no_3_fwd_complex [cytoplasm]

4375. FAE1_24_no_3_fwd_complex_formation
   PAS_chr3_1250_folding [endoplasmic reticulum membrane] -> FAE1_24_no_3_fwd_complex [cytoplasm]

4376. PAS_chr4_0005_Post_translation_PSTA_sec_BIP_NEFS_complex
   20 H2O [cytoplasm] + 20 ATP [cytoplasm] + PAS_chr4_0005_translocate_3 [cytoplasm] -> 20 H+ [cytoplasm] + 20 Phosphate [cytoplasm] + 20 ADP [cytoplasm] + PAS_chr4_0005 [endoplasmic reticulum]

4377. PAS_chr4_0005_Signal peptidase
   H2O [cytoplasm] + PAS_chr4_0005_translocate_3 [cytoplasm] -> PAS_chr4_0005 [endoplasmic reticulum] + PAS_chr4_0005_sp [endoplasmic reticulum]

4378. PAS_chr4_0005_export sp to cytosol
   PAS_chr4_0005_sp [endoplasmic reticulum] -> PAS_chr4_0005_sp [cytoplasm]

4379. PAS_chr4_0005_M9_Survaliancecplx formation of misfoled protein_Yos9p_Hrd1p_Hrd3p
   8 Ubiquitin_for_Transfer [cytoplasm] + PAS_chr4_0005_M9_misf_G5 [endoplasmic reticulum] -> 8 Ubiquitin [cytoplasm] + PAS_chr4_0005_M9_misf_G6 [cytoplasm]

4380. PAS chr4 0005 M9 ERAD sec Dsk2p Rad23p Png1p Uba1p complex
   PAS_chr4_0005_M9_misf_G6 [cytoplasm] -> 4 N-Acetyl-D-glucosamine 1-phosphate [cytoplasm] + 14 D-Mannose [endoplasmic reticulum] + PAS_chr4_0005_misfolding [cytoplasm]

4381. PAS_chr4_0005_M8_COPII_common_ERGLA_Sec12p_Sar1p_Sec23p_Sec24p_Erv29p COPII formation
   PAS_chr4_0005_M8_COP_coated [endoplasmic reticulum] -> PAS_chr4_0005_M8_COP_coated [cytoplasm]

4382. PAS_chr4_0005_M8_COPII_common_ERGLA_Ypt1p_Uso1p_bug1p_Bet3p_Bet5p_Trs20p_Trs23p_Trs31p_Trs33p COPII fusion
   H2O [cytoplasm] + GTP [cytoplasm] + PAS_chr4_0005_M8_COP_coated [cytoplasm] -> H+ [cytoplasm] + Phosphate [cytoplasm] + GDP [cytoplasm] + PAS_chr4_0005_M8 [Golgi]

4383. PAS chr4 0005 M8 GNG G4 mature LDSV Arf1p Sec3p Sec5p Sec6p Sec8p Sec10p Sec15p Exo70p Exo84p Sec4p Chc1p Clc1p
   H2O [cytoplasm] + GTP [cytoplasm] + PAS_chr4_0005_M8_GNG_G4_mature [Golgi] -> H+ [cytoplasm] + Phosphate [cytoplasm] + GDP [cytoplasm] + PAS_chr4_0005_folding [cell envelope]

Subsystem: Transport